Nucleotide metabolism - Campylobacter fetus subsp. venerealis cfvi03/293
KEGG pathway cfv01232
Organism: Campylobacter fetus subsp. venerealis cfvi03/293 (Prokaryotes > Bacteria > Campylobacterota > Campylobacter)
Genes are placed on KEGG's reference pathway by orthology. The organism may not use every step.
Class: Pathway map

Deoxyribonucleotide biosynthesis, ADP/GDP/CDP/UDP => dATP/dGTP/dCTP/dUTP (module M00053, complete in this genome)
Step 1: ADP => dADP. dADP + Thioredoxin disulfide + H2O <=> Thioredoxin + ADP (R02017, EC 1.17.4.1). Catalysed by ribonucleoside-diphosphate reductase alpha chain: nrdA (CFVI03293_1873); ribonucleoside-diphosphate reductase beta chain: nrdB (CFVI03293_0028).
Step 2: dADP <=> dATP. ATP + dADP <=> ADP + dATP (R01137, EC 2.7.4.6). Catalysed by nucleoside-diphosphate kinase: ndk (CFVI03293_0233).
Step 3: New starting compound: GDP => dGDP. dGDP + Thioredoxin disulfide + H2O <=> GDP + Thioredoxin (R02019, EC 1.17.4.1). Catalysed by ribonucleoside-diphosphate reductase alpha chain: nrdA; ribonucleoside-diphosphate reductase beta chain: nrdB.
Step 4: dGDP <=> dGTP. ATP + dGDP <=> ADP + dGTP (R01857, EC 2.7.4.6). Catalysed by nucleoside-diphosphate kinase: ndk.
Step 5: New starting compound: CDP => dCDP. dCDP + Thioredoxin disulfide + H2O <=> Thioredoxin + CDP (R02024, EC 1.17.4.1). Catalysed by ribonucleoside-diphosphate reductase alpha chain: nrdA; ribonucleoside-diphosphate reductase beta chain: nrdB.
Step 6: dCDP <=> dCTP. ATP + dCDP <=> ADP + dCTP (R02326, EC 2.7.4.6). Catalysed by nucleoside-diphosphate kinase: ndk.
Step 7: New starting compound: UDP <=> dUDP. dUDP + Thioredoxin disulfide + H2O <=> Thioredoxin + UDP (R02018, EC 1.17.4.1). Catalysed by ribonucleoside-diphosphate reductase alpha chain: nrdA; ribonucleoside-diphosphate reductase beta chain: nrdB.
Step 8: dUDP <=> dUTP. ATP + dUDP <=> ADP + dUTP (R02331, EC 2.7.4.6). Catalysed by nucleoside-diphosphate kinase: ndk.

Guanine ribonucleotide biosynthesis, IMP => GDP,GTP (module M00050, complete in this genome)
Step 1: IMP => Xanthosine 5'-phosphate. IMP + NAD+ + H2O <=> Xanthosine 5'-phosphate + NADH + H+ (R01130, EC 1.1.1.205). Catalysed by IMP dehydrogenase: guaB (CFVI03293_0608).
Step 2: Xanthosine 5'-phosphate => GMP. ATP + Xanthosine 5'-phosphate + Ammonia <=> AMP + Diphosphate + GMP (R01230, EC 6.3.5.2). Catalysed by GMP synthase (glutamine-hydrolysing): guaA (CFVI03293_1315). Alternatively: ATP + Xanthosine 5'-phosphate + L-Glutamine + H2O <=> AMP + Diphosphate + GMP + L-Glutamate (R01231, EC 6.3.5.2). Catalysed by GMP synthase (glutamine-hydrolysing): guaA.
Step 3: GMP <=> GDP. ATP + GMP <=> ADP + GDP (R00332, EC 2.7.4.8). Catalysed by guanylate kinase: gmk (CFVI03293_1475).
Step 4: GDP <=> GTP. ATP + GDP <=> ADP + GTP (R00330, EC 2.7.4.6). Catalysed by nucleoside-diphosphate kinase: ndk.

Pyrimidine ribonucleotide biosynthesis, UMP => UDP/UTP,CDP/CTP (module M00052, complete in this genome)
Step 1: UMP <=> UDP. ATP + UMP <=> ADP + UDP (R00158, EC 2.7.4.22). Catalysed by uridylate kinase: pyrH (CFVI03293_1211).
Step 2: UDP <=> UTP. ATP + UDP <=> ADP + UTP (R00156, EC 2.7.4.6). Catalysed by nucleoside-diphosphate kinase: ndk.
Step 3: UTP => CTP. ATP + UTP + Ammonia <=> ADP + Orthophosphate + CTP (R00571, EC 6.3.4.2). Catalysed by CTP synthase: pyrG (CFVI03293_1774). Alternatively: ATP + UTP + L-Glutamine + H2O <=> ADP + Orthophosphate + CTP + L-Glutamate (R00573, EC 6.3.4.2). Catalysed by CTP synthase: pyrG.
Step 4: CTP <=> CDP. ATP + CDP <=> ADP + CTP (R00570, EC 2.7.4.6). Catalysed by nucleoside-diphosphate kinase: ndk.

Adenine ribonucleotide biosynthesis, IMP => ADP,ATP (module M00049, complete in this genome)
Step 1: IMP => N6-(1,2-Dicarboxyethyl)-AMP. GTP + IMP + L-Aspartate <=> GDP + Orthophosphate + N6-(1,2-Dicarboxyethyl)-AMP (R01135, EC 6.3.4.4). Catalysed by adenylosuccinate synthase: purA (CFVI03293_0368).
Step 2: N6-(1,2-Dicarboxyethyl)-AMP => AMP. N6-(1,2-Dicarboxyethyl)-AMP <=> Fumarate + AMP (R01083, EC 4.3.2.2). Catalysed by adenylosuccinate lyase: purB (CFVI03293_1872).
Step 3: AMP <=> ADP. ATP + AMP <=> 2 ADP (R00127, EC 2.7.4.3). Catalysed by adenylate kinase: adk (CFVI03293_1194).
Step 4: ADP <=> ATP. ATP + NDP <=> ADP + Nucleoside triphosphate (R00331, EC 2.7.4.6). Catalysed by nucleoside-diphosphate kinase: ndk.

Pyrimidine deoxyribonucleotide biosynthesis, UDP => dTTP (module M00938, partly present)
Step 1: UDP <=> dUDP. Reaction R02018 (nrdA, nrdB), as in step 7 of module M00053.
Step 2: dUDP <=> dUTP. Reaction R02331 (ndk), as in step 8 of module M00053.
Step 3: dUTP => dUMP. Reaction R02100. No gene is listed for this step.
Step 4: dUMP => dTMP. 5,10-Methylenetetrahydrofolate + dUMP + NADPH + H+ <=> Tetrahydrofolate + dTMP + NADP+ (R06613, EC 2.1.1.148). Catalysed by thymidylate synthase (FAD): thyX (CFVI03293_1853).
Step 5: dTMP => dTDP. ATP + dTMP <=> ADP + dTDP (R02094, EC 2.7.4.9). Catalysed by dTMP kinase: tmk (CFVI03293_0859).
Step 6: dTDP <=> dTTP. ATP + dTDP <=> ADP + dTTP (R02093, EC 2.7.4.6). Catalysed by nucleoside-diphosphate kinase: ndk.

Adenine ribonucleotide degradation, AMP => Urate (module M00958, partly present)
Step 1: AMP => IMP. Reaction R00181. No gene is listed for this step.
Step 2: IMP => Inosine. IMP + H2O <=> Inosine + Orthophosphate (R01126, EC 3.1.3.5). Catalysed by 5'/3'-nucleotidase: surE (CFVI03293_0324); 5'-nucleotidase / UDP-sugar diphosphatase: ushA (CFVI03293_1773).
Step 3: From the substrate of step 1: AMP => Adenosine. AMP + H2O <=> Adenosine + Orthophosphate (R00183, EC 3.1.3.5). Catalysed by 5'/3'-nucleotidase: surE; 5'-nucleotidase / UDP-sugar diphosphatase: ushA.
Step 4: Adenosine => Inosine. Adenosine + H2O <=> Inosine + Ammonia (R01560, EC 3.5.4.4). Catalysed by purine-nucleoside/S-methyl-5'-thioadenosine phosphorylase / adenosine deaminase: CFVI03293_1483.
Step 5: Inosine <=> Hypoxanthine. Inosine + Orthophosphate <=> Hypoxanthine + alpha-D-Ribose 1-phosphate (R01863, EC 2.4.2.1). Catalysed by purine-nucleoside/S-methyl-5'-thioadenosine phosphorylase / adenosine deaminase: CFVI03293_1483.
Step 6: Hypoxanthine => Xanthine. Reaction R01768 or R01769. No gene is listed for this step.
Step 7: Xanthine => Urate. Reaction R02103 or R02107. No gene is listed for this step.

Guanine ribonucleotide degradation, GMP => Urate (module M00959, partly present)
Step 1: GMP => Guanosine. GMP + H2O <=> Guanosine + Orthophosphate (R01227, EC 3.1.3.5). Catalysed by 5'/3'-nucleotidase: surE; 5'-nucleotidase / UDP-sugar diphosphatase: ushA.
Step 2: Guanosine <=> Guanine. Guanosine + Orthophosphate <=> Guanine + alpha-D-Ribose 1-phosphate (R02147, EC 2.4.2.1). Catalysed by purine-nucleoside/S-methyl-5'-thioadenosine phosphorylase / adenosine deaminase: CFVI03293_1483.
Step 3: Guanine => Xanthine. Reaction R01676. No gene is listed for this step.
Step 4: Xanthine => Urate. Reaction R02103 or R02107. No gene is listed for this step.

Further reactions
* Adenine <=> AMP. AMP + Diphosphate <=> Adenine + 5-Phospho-alpha-D-ribose 1-diphosphate (R00190, EC 2.4.2.7). Catalysed by adenine phosphoribosyltransferase: apt (CFVI03293_1166).
* dGMP => Deoxyguanosine. dGMP + H2O <=> Deoxyguanosine + Orthophosphate (R01968, EC 3.1.3.5). Catalysed by 5'/3'-nucleotidase: surE; 5'-nucleotidase / UDP-sugar diphosphatase: ushA.
* Guanine => GMP. GMP + Diphosphate <=> Guanine + 5-Phospho-alpha-D-ribose 1-diphosphate (R01229, EC 2.4.2.22). Catalysed by xanthine phosphoribosyltransferase: CFVI03293_0579.
* dGMP <=> dGDP. ATP + dGMP <=> ADP + dGDP (R02090, EC 2.7.4.8). Catalysed by guanylate kinase: gmk.
* Uracil => UMP. UMP + Diphosphate <=> Uracil + 5-Phospho-alpha-D-ribose 1-diphosphate (R00966, EC 2.4.2.9). Catalysed by uracil phosphoribosyltransferase: upp (CFVI03293_1590).
* UMP => Uridine. UMP + H2O <=> Uridine + Orthophosphate (R00963, EC 3.1.3.5). Catalysed by 5'/3'-nucleotidase: surE; 5'-nucleotidase / UDP-sugar diphosphatase: ushA.
* CMP => Cytidine. CMP + H2O <=> Cytidine + Orthophosphate (R00511, EC 3.1.3.5). Catalysed by 5'/3'-nucleotidase: surE; 5'-nucleotidase / UDP-sugar diphosphatase: ushA.
* dUMP => dUDP. ATP + dUMP <=> ADP + dUDP (R02098, EC 2.7.4.9). Catalysed by dTMP kinase: tmk.
* dUMP => Deoxyuridine. dUMP + H2O <=> Deoxyuridine + Orthophosphate (R02102, EC 3.1.3.5). Catalysed by 5'/3'-nucleotidase: surE; 5'-nucleotidase / UDP-sugar diphosphatase: ushA.
* dCMP => Deoxycytidine. dCMP + H2O <=> Deoxycytidine + Orthophosphate (R01664, EC 3.1.3.5). Catalysed by 5'/3'-nucleotidase: surE; 5'-nucleotidase / UDP-sugar diphosphatase: ushA.
* dCTP => dUTP. dCTP + H2O <=> dUTP + Ammonia (R02325, EC 3.5.4.13). Catalysed by dCTP deaminase: dcd (CFVI03293_1597).
* dTMP => Thymidine. dTMP + H2O <=> Thymidine + Orthophosphate (R01569, EC 3.1.3.5). Catalysed by 5'/3'-nucleotidase: surE; 5'-nucleotidase / UDP-sugar diphosphatase: ushA.
* dTTP => dTMP. dTTP + H2O <=> dTMP + Diphosphate (R11323, EC 3.6.1.-). Catalysed by nucleoside triphosphate pyrophosphatase: maf (CFVI03293_0988).
* Adenosine <=> Adenine. Adenosine + Orthophosphate <=> Adenine + alpha-D-Ribose 1-phosphate (R01561, EC 2.4.2.1). Catalysed by purine-nucleoside/S-methyl-5'-thioadenosine phosphorylase / adenosine deaminase: CFVI03293_1483.
* Xanthine => Xanthosine 5'-phosphate. Xanthosine 5'-phosphate + Diphosphate <=> Xanthine + 5-Phospho-alpha-D-ribose 1-diphosphate (R02142, EC 2.4.2.22). Catalysed by xanthine phosphoribosyltransferase: CFVI03293_0579.
* Xanthosine 5'-phosphate => Xanthosine. Xanthosine 5'-phosphate + H2O <=> Xanthosine + Orthophosphate (R02719, EC 3.1.3.5). Catalysed by 5'/3'-nucleotidase: surE; 5'-nucleotidase / UDP-sugar diphosphatase: ushA.
* ATP => dATP. ATP + Formate <=> dATP + CO2 + H2O (R11634, EC 1.1.98.6). Catalysed by ribonucleoside-triphosphate reductase (formate): nrdD2 (CFVI03293_0020).
* GTP => dGTP. GTP + Formate <=> dGTP + CO2 + H2O (R11633, EC 1.1.98.6). Catalysed by ribonucleoside-triphosphate reductase (formate): nrdD2.
* UTP => UMP. UTP + H2O <=> UMP + Diphosphate (R00662, EC 3.6.1.-). Catalysed by nucleoside triphosphate pyrophosphatase: maf.
* UTP => dUTP. UTP + Formate <=> dUTP + CO2 + H2O (R11635, EC 1.1.98.6). Catalysed by ribonucleoside-triphosphate reductase (formate): nrdD2.
* CTP => CMP. CTP + H2O <=> CMP + Diphosphate (R00515, EC 3.6.1.-). Catalysed by nucleoside triphosphate pyrophosphatase: maf.
* CTP => dCTP. CTP + Formate <=> dCTP + CO2 + H2O (R11636, EC 1.1.98.6). Catalysed by ribonucleoside-triphosphate reductase (formate): nrdD2.
* XTP => Xanthosine 5'-phosphate. XTP + H2O <=> Xanthosine 5'-phosphate + Diphosphate (R02720, EC 3.6.1.66). Catalysed by XTP/dITP diphosphohydrolase: CFVI03293_0274.
* dIDP <=> dITP. ATP + dIDP <=> ADP + dITP (R03530, EC 2.7.4.6). Catalysed by nucleoside-diphosphate kinase: ndk.
* dITP => 2'-Deoxyinosine 5'-phosphate. dITP + H2O <=> 2'-Deoxyinosine 5'-phosphate + Diphosphate (R03531, EC 3.6.1.66). Catalysed by XTP/dITP diphosphohydrolase: CFVI03293_0274.
* 2'-Deoxyinosine 5'-phosphate => Deoxyinosine. 2'-Deoxyinosine 5'-phosphate + H2O <=> Deoxyinosine + Orthophosphate (R12958, EC 3.1.3.5). Catalysed by 5'/3'-nucleotidase: surE; 5'-nucleotidase / UDP-sugar diphosphatase: ushA.
* IDP <=> ITP. ATP + IDP <=> ADP + ITP (R00722, EC 2.7.4.6). Catalysed by nucleoside-diphosphate kinase: ndk.
* dAMP <=> dADP. ATP + dAMP <=> ADP + dADP (R01547, EC 2.7.4.3). Catalysed by adenylate kinase: adk.
* dAMP => Deoxyadenosine. dAMP + H2O <=> Deoxyadenosine + Orthophosphate (R02088, EC 3.1.3.5). Catalysed by 5'/3'-nucleotidase: surE; 5'-nucleotidase / UDP-sugar diphosphatase: ushA.

Modules complete in this genome
* Adenine ribonucleotide biosynthesis, IMP => ADP,ATP (M00049)
* Guanine ribonucleotide biosynthesis, IMP => GDP,GTP (M00050)
* Pyrimidine ribonucleotide biosynthesis, UMP => UDP/UTP,CDP/CTP (M00052)
* Deoxyribonucleotide biosynthesis, ADP/GDP/CDP/UDP => dATP/dGTP/dCTP/dUTP (M00053)
